Gut microbiome atlas model msp_0483: Primary bile acid biosynthesis
Organism: Veillonella sp. CAG:933 (metagenomic species pangenome msp_0483)
8 reactions.
The model file names no subsystems; reactions are grouped by the subsystem or pathway that their identifiers have in BiGG, VMH, KEGG or MetaCyc, so a group may be only a fragment of its pathway.

1. Taurocholate amidohydrolase (rxn02015), EC 3.5.1.24
   H2O + Taurocholate <-> Taurine + Cholate  (cytosol)

2. chenodeoxycholoyltaurine amidohydrolase (rxn02796), EC 3.5.1.24, 3.5.1.74
   H2O + Taurochenodeoxycholate <-> Taurine + Chenodiol  (cytosol)

3. Glycochenodeoxycholate amidohydrolase (rxn02795), EC 3.5.1.24
   H2O + Glycochenodeoxycholate <-> Glycine + Chenodiol  (cytosol)

4. Glycocholate amidohydrolase (rxn04068), EC 3.5.1.24
   H2O + Glycocholate <-> Glycine + Cholate  (cytosol)

5. 3alpha,7alpha-Dihydroxy-5beta-cholestane:NAD+ oxidoreductase (rxn03292), EC 1.1.1.50, 1.1.1.53
   NADH + H+ + 7alpha-Hydroxy-5beta-cholestan-3-one -> NAD + 5beta-Cholestane-3alpha,7alpha-diol  (cytosol)

6. 3alpha,7alpha-Dihydroxy-5beta-cholestane:NADP+ oxidoreductase (rxn03293), EC 1.1.1.50, 1.1.1.53
   NADPH + H+ + 7alpha-Hydroxy-5beta-cholestan-3-one -> NADP + 5beta-Cholestane-3alpha,7alpha-diol  (cytosol)

7. 3alpha,7alpha,12alpha-Trihydroxy-5beta-cholestane:NAD+ (rxn03295), EC 1.1.1.50, 1.1.1.53
   NADH + H+ + 7alpha,12alpha-Dihydroxy-5beta-cholestan-3-one -> NAD + 3alpha,7alpha,12alpha-Trihydroxycoprostane  (cytosol)

8. 3alpha,7alpha,12alpha-Trihydroxy-5beta-cholestane:NADP+ (rxn03296), EC 1.1.1.50, 1.1.1.53
   NADPH + H+ + 7alpha,12alpha-Dihydroxy-5beta-cholestan-3-one -> NADP + 3alpha,7alpha,12alpha-Trihydroxycoprostane  (cytosol)